One subsystem of Gut microbiome atlas model msp_1404, a genome-scale metabolic model of Prevotella bivia (metagenomic species pangenome msp_1404): 9 reactions.
The model file names no subsystems; reactions are grouped by the subsystem or pathway that their identifiers have in BiGG, VMH, KEGG or MetaCyc, so a group may be only a fragment of its pathway.

1. ATP:4-amino-5-hydroxymethyl-2-methylpyrimidine 5-phosphotransferase, EC 2.7.1.49
   ATP + Toxopyrimidine -> ADP + 4-Amino-5-phosphomethyl-2-methylpyrimidine  (cytosol)

2. ATP:4-amino-2-methyl-5-phosphomethylpyrimidine phosphotransferase, EC 2.7.4.7
   ATP + 4-Amino-5-phosphomethyl-2-methylpyrimidine <-> ADP + 4-Amino-2-methyl-5-diphosphomethylpyrimidine  (cytosol)

3. 2-Methyl-4-amino-5-hydroxymethylpyrimidine-diphosphate:4-methyl-5-, EC 2.5.1.3
   H+ + 4-Methyl-5--2-phosphoethyl-thiazole + 4-Amino-2-methyl-5-diphosphomethylpyrimidine <-> PPi + Thiamine phosphate  (cytosol)

4. ATP:thiamin-phosphate phosphotransferase, EC 2.7.4.16
   ATP + Thiamine phosphate <-> ADP + TPP  (cytosol)

5. Thiamin diphosphate phosphohydrolase, EC 3.6.1.15
   H2O + TPP -> Phosphate + H+ + Thiamine phosphate  (cytosol)

6. thiamin phosphatase, extracellular, EC 3.1.3.-, 3.1.3.2
   H2O + Thiamine phosphate -> Phosphate + H+ + Thiamin  (cytosol)

7. ATP:thiamin pyrophosphotransferase, EC 2.7.6.2
   ATP + Thiamin -> AMP + TPP  (cytosol)

8. ATP:thiamin pyrophosphotransferase, EC 2.7.4.15, 2.7.6.2
   ATP + TPP <-> ADP + Thiamin triphosphate  (cytosol)

9. 1-Deoxy-D-xylulose-5-phosphate pyruvate-lyase (carboxylating), EC 2.2.1.7
   Pyruvate + H+ + Glyceraldehyde3-phosphate -> CO2 + 1-deoxy-D-xylulose5-phosphate  (cytosol)

Subsystem: Thiamine metabolism